Cardiolipin Biosynthesis CL(16:1(9Z)/18:2(9Z,12Z)/18:1(11Z)/18:1(9Z)) (SMP0093211, PW094232)

Organism: Rattus norvegicus
Category: Metabolic

Reactions and transport:
1. NADH + Dihydroxyacetone phosphate + Hydrogen Ion => NAD + Glycerol 3-phosphate; enzyme: Glycerol-3-phosphate dehydrogenase [NAD(+)], cytoplasmic (Gpd1l)
2. Palmitoleyl-CoA + Glycerol 3-phosphate => Coenzyme A + LPA(16:1(9Z)/0:0); enzyme: Glycerol-3-phosphate acyltransferase 2, mitochondrial (Gpat2)
3. Linoleoyl-CoA + LPA(16:1(9Z)/0:0) => Coenzyme A + PA(16:1(9Z)/18:2(9Z,12Z)); enzyme: 1-acylglycerol-3-phosphate O-acyltransferase 1
4. Transport: PA(16:1(9Z)/18:2(9Z,12Z)) [Mitochondrial Outer Membrane] => PA(16:1(9Z)/18:2(9Z,12Z)) [Mitochondrial Inner Membrane]
5. PA(16:1(9Z)/18:2(9Z,12Z)) + Cytidine triphosphate => Pyrophosphate + CDP-DG(16:1(9Z)/18:2(9Z,12Z)); enzyme: Phosphatidate cytidylyltransferase (Cds2); EC 2.7.7.41
6. CDP-DG(16:1(9Z)/18:2(9Z,12Z)) + Glycerol 3-phosphate => Cytidine monophosphate + PGP(16:1(9Z)/18:2(9Z,12Z)); enzyme: CDP-diacylglycerol--glycerol-3-phosphate 3-phosphatidyltransferase (Pgs1); EC 2.7.8.5
7. Water + PGP(16:1(9Z)/18:2(9Z,12Z)) => PG(16:1(9Z)/18:2(9Z,12Z)) + Phosphate; enzyme: Phosphatidylglycerophosphatase and protein-tyrosine phosphatase 1 (Ptpmt1)
8. PG(16:1(9Z)/18:2(9Z,12Z)) + CDP-DG(18:1(11Z)/18:1(9Z)) => Cytidine monophosphate + CL(16:1(9Z)/18:2(9Z,12Z)/18:1(11Z)/18:1(9Z)); enzyme: Cardiolipin synthase (CMP-forming) (Crls1)

Linked pathways:
Glycolysis via Dihydroxyacetone phosphate

Proteins:
Phosphatidate cytidylyltransferase (Cds2, G3V8W2); Phosphatidylglycerophosphatase and protein-tyrosine phosphatase 1 (Ptpmt1, G3V7B6); CDP-diacylglycerol--glycerol-3-phosphate 3-phosphatidyltransferase (Pgs1, D4A5W8); Cardiolipin synthase (CMP-forming) (Crls1, Q5U2V5); Glycerol-3-phosphate dehydrogenase [NAD(+)] (Gpd1l, D3ZAP9); Glycerol-3-phosphate acyltransferase 2, mitochondrial (Gpat2, D3ZI76); 1-acylglycerol-3-phosphate O-acyltransferase 1

Metabolites:
CDP-DG(16:1(9Z)/18:2(9Z,12Z)); CDP-DG(18:1(11Z)/18:1(9Z)); CL(16:1(9Z)/18:2(9Z,12Z)/18:1(11Z)/18:1(9Z)); Coenzyme A; Cytidine monophosphate; Cytidine triphosphate; Dihydroxyacetone phosphate; Glycerol 3-phosphate; Hydrogen Ion; LPA(16:1(9Z)/0:0); Linoleoyl-CoA; NAD; NADH; PA(16:1(9Z)/18:2(9Z,12Z)); PG(16:1(9Z)/18:2(9Z,12Z)); PGP(16:1(9Z)/18:2(9Z,12Z)); Palmitoleyl-CoA; Phosphate; Pyrophosphate; Water

Description:
Cardiolipin (CL) is an important component of the inner mitochondrial membrane where it constitutes about 20% of the total lipid composition. It is essential for the optimal function of numerous enzymes that are involved in mitochondrial energy metabolism (Wikipedia). Cardiolipin biosynthesis occurs mainly in the mitochondria, but there also exists an alternative synthesis route for CDP-diacylglycerol that takes place in the endoplasmic reticulum. This second route may supplement this pathway. All membrane-localized enzymes are coloured dark green in the image. First, dihydroxyacetone phosphate (or glycerone phosphate) from glycolysis is used by the cytosolic enzyme glycerol-3-phosphate dehydrogenase [NAD(+)] to synthesize sn-glycerol 3-phosphate. Second, the mitochondrial outer membrane enzyme glycerol-3-phosphate acyltransferase esterifies an acyl-group to the sn-1 position of sn-glycerol 3-phosphate to form 1-acyl-sn-glycerol 3-phosphate (lysophosphatidic acid or LPA). Third, the enzyme 1-acyl-sn-glycerol-3-phosphate acyltransferase converts LPA into phosphatidic acid (PA or 1,2-diacyl-sn-glycerol 3-phosphate) by esterifying an acyl-group to the sn-2 position of the glycerol backbone. PA is then transferred to the inner mitochondrial membrane to continue cardiolipin synthesis. Fourth, magnesium-dependent phosphatidate cytidylyltransferase catalyzes the conversion of PA into CDP-diacylglycerol. Fifth, CDP-diacylglycerol--glycerol-3-phosphate 3-phosphatidyltransferase synthesizes phosphatidylglycerophosphate (PGP). Sixth, phosphatidylglycerophosphatase and protein-tyrosine phosphatase dephosphorylates PGP to form phosphatidylglycerol (PG). Last, cardiolipin synthase catalyzes the synthesis of cardiolipin by transferring a phosphatidyl group from a second CDP-diacylglycerol to PG. It requires a divalent metal cation cofactor.